ThominisUnknown (maureencarey/paradigm): Cysteine Metabolism
Organism: an organism or community that the file does not name
4 reactions and 5 genes.
The model file names no subsystems; reactions are grouped by the subsystem or pathway that their identifiers have in BiGG, VMH, KEGG or MetaCyc, so a group may be only a fragment of its pathway.

- Cys Gly + H2O -> L-Cysteine + Glycine in the cytosol. Alanyl aminopeptidase (cys-gly) (EC 3.4.13.18, 3.4.11.23, 3.4.13.-, 3.4.11.1, 3.4.11.2), encoded by THOM_0251-t26_1-p1 or THOM_2211-t26_1-p1.
- ATP + GTP + H2O + Sulfate -> Adenosine 5'-phosphosulfate + GDP + Phosphate + Diphosphate in the cytosol. Sulfate adenyltransferase (EC 2.7.7.4), encoded by THOM_0419-t26_1-p1.
- Adenosine 5'-phosphosulfate + ATP -> ADP + H+ + 3'-Phosphoadenylyl sulfate in the cytosol. Adenylyl-sulfate kinase (EC 2.7.1.25), encoded by THOM_0419-t26_1-p1.
- Glutaredoxin (reduced) + 3'-Phosphoadenylyl sulfate -> Glutaredoxin (oxidized) + 2 H+ + Adenosine 3',5'-bisphosphate + Sulfite in the cytosol. Phosphoadenylyl-sulfate reductase (glutaredoxin) (EC 1.8.4.8), encoded by THOM_0526-t26_1-p1 or THOM_1946-t26_1-p1.

Genes: THOM_0251-t26_1-p1, THOM_2211-t26_1-p1, THOM_0419-t26_1-p1, THOM_0526-t26_1-p1, THOM_1946-t26_1-p1